Pathway: Vancomycin resistance - Citrobacter sp. LUTT5
KEGG pathway citr01502
Organism: Citrobacter sp. LUTT5 (Prokaryotes > Bacteria > Enterobacteria > Citrobacter)
The steps and any description are KEGG's general ones. This genome's genes are matched to them by orthology.
Only part of this genome's gene assignments is listed here.
Class: Human Diseases > Drug resistance: antimicrobial

[Genes]
mraY (GUC46_19845): phospho-N-acetylmuramoyl-pentapeptide-transferase [K01000; EC 2.7.8.13]
dadX (GUC46_10420): alanine racemase [K01775; EC 5.1.1.1]
alr (GUC46_22150): alanine racemase [K01775; EC 5.1.1.1]
GUC46_19820: D-alanine--D-alanine ligase [K01921; EC 6.3.2.4]
murF (GUC46_19850): UDP-N-acetylmuramoyl-tripeptide--D-alanyl-D-alanine ligase [K01929; EC 6.3.2.10]
murG (GUC46_19830): UDP-N-acetylglucosamine--N-acetylmuramyl-(pentapeptide) pyrophosphoryl-undecaprenol N-acetylglucosamine transferase [K02563; EC 2.4.1.227]
ddpX (GUC46_11915): zinc D-Ala-D-Ala dipeptidase [K08641; EC 3.4.13.22]
